modelJoint_HS_ALL_c400 (opencobra/cobratoolbox): Valine, Leucine, and Isoleucine Metabolism
Organism: Bacteroides thetaiotaomicron VPI-5482
135 reactions and 119 genes.

1. dihydroxy-acid dehydratase (2,3-dihydroxy-3-methylbutanoate)
   BT23dhmb => BTh2o + BT3mob  (cytosol)
   Genes: BT_2078

2. 2-isopropylmalate synthase
   BTh2o + BTaccoa + BT3mob => BTh + BTcoa + BT3c3hmp  (cytosol)
   Genes: BT_1861

3. 2-isopropylmalate hydratase
   BTh2o + BT2ippm <=> BT3c3hmp  (cytosol)
   Genes: BT_1859 and BT_1860

4. citramalate synthase
   BTh2o + BTpyr + BTaccoa <=> BTh + BTcoa + BT2mmal  (cytosol)
   Genes: BT_1858

5. (R)-2-methylmalate dehydratase
   BT2mmal <=> BTh2o + BT2mmale  (cytosol)
   Genes: BT_1859 and BT_1860

6. 3-isopropylmalate/(R)-2-methylmalate dehydratase
   BTh2o + BT2mmale <=> BTe3mmal  (cytosol)
   Genes: BT_1859 and BT_1860

7. (2R,3S)-3-methylmalate:NAD+ oxidoreductase
   BTe3mmal + BTnad => BTco2 + BTnadh + BT2obut  (cytosol)
   Genes: BT_1857

8. 2-aceto-2-hydroxybutanoate synthase
   BTh + BTpyr + BT2obut => BTco2 + BT2ahbut  (cytosol)
   Genes: BT_2076 and BT_2077

9. ketol-acid reductoisomerase (2-Acetolactate)
   BTh + BTnadph + BT2ahbut <=> BTnadp + BT23dhmp  (cytosol)
   Genes: BT_2074

10. Dihydroxy-acid dehydratase (2,3-dihydroxy-3-methylpentanoate)
   BT23dhmp => BTh2o + BT3mop  (cytosol)
   Genes: BT_2078

11. isoleucine transaminase
   BTakg + BTile-L <=> BTglu-L + BT3mop  (cytosol)
   Genes: BT_3892

12. 2-oxoisovalerate dehydrogenase (acylating; 3-methyl-2-oxopentanoate)
   BTcoa + BT3mop + BTnad => BT2mbcoa + BTco2 + BTnadh  (cytosol)

13. 2-oxoisovalerate dehydrogenase (acylating; 4-methyl-2-oxopentaoate)
   BTcoa + BTnad + BT4mop <=> BTco2 + BTnadh + BTivcoa  (cytosol)

14. 3-isopropylmalate dehydrogenase (EC 1.1.1.85)
   BTnad + BT3c2hmp <=> BTh + BTnadh + BT3c4mop  (cytosol)
   Genes: BT_1857

15. 2-Oxo-4-methyl-3-carboxypentanoate decarboxylation
   BTh + BT3c4mop => BTco2 + BT4mop  (cytosol)

16. leucine transaminase
   BTakg + BTleu-L <=> BTglu-L + BT4mop  (cytosol)
   Genes: BT_3892

17. valine transaminase
   BTakg + BTval-L <=> BTglu-L + BT3mob  (cytosol)
   Genes: BT_3892

18. 2-oxoisovalerate dehydrogenase (acylating; 3-methyl-2-oxobutanoate)
   BTcoa + BTnad + BT3mob => BTco2 + BTnadh + BTibcoa  (cytosol)

19. acetolactate synthase
   BTh + 2 BTpyr => BTco2 + BTalac-S  (cytosol)
   Genes: BT_2076 and BT_2077

20. ketol-acid reductoisomerase (2,3-dihydroxy-3-methylbutanoate)
   BTnadp + BT23dhmb <=> BTh + BTnadph + BTalac-S  (cytosol)
   Genes: BT_2074

21. 3-isopropylmalate dehydratase
   BT3c2hmp <=> BTh2o + BT2ippm  (cytosol)
   Genes: BT_1859 and BT_1860

22. Leucine oxidation by gut bacteria
   2 BTh2o + 3 BTleu-L => BTco2 + 3 BTnh4 + 2 BTisocapr + BTisoval  (cytosol)

23. Valine oxidation by gut bacteria
   4 BTh2o + 5 BTval-L => BTh + BTco2 + 5 BTnh4 + 6 BTisobut  (cytosol)

24. dihydroxy-acid dehydratase (2,3-dihydroxy-3-methylbutanoate)
   FP23dhmb => FPh2o + FP3mob  (cytosol)
   Genes: FAEPRAA2165_00371

25. 2-isopropylmalate synthase
   FPh2o + FPaccoa + FP3mob => FPh + FPcoa + FP3c3hmp  (cytosol)
   Genes: FAEPRAA2165_01131

26. 2-isopropylmalate hydratase
   FPh2o + FP2ippm <=> FP3c3hmp  (cytosol)
   Genes: FAEPRAA2165_01128 and FAEPRAA2165_01130

27. 2-Methylacetyl-CoA thiolase
   FPcoa + FP2maacoa => FPaccoa + FPppcoa  (cytosol)
   Genes: FAEPRAA2165_01578

28. 2-oxoisovalerate dehydrogenase (acylating; 4-methyl-2-oxopentaoate)
   FPcoa + FPnad + FP4mop <=> FPco2 + FPnadh + FPivcoa  (cytosol)

29. 3-isopropylmalate dehydrogenase (EC 1.1.1.85)
   FPnad + FP3c2hmp <=> FPh + FPnadh + FP3c4mop  (cytosol)
   Genes: FAEPRAA2165_01127

30. 2-Oxo-4-methyl-3-carboxypentanoate decarboxylation
   FPh + FP3c4mop => FPco2 + FP4mop  (cytosol)

31. leucine transaminase
   FPakg + FPleu-L <=> FPglu-L + FP4mop  (cytosol)
   Genes: FAEPRAA2165_00183

32. isoleucine transaminase
   FPakg + FPile-L <=> FPglu-L + FP3mop  (cytosol)
   Genes: FAEPRAA2165_00183

33. 2-oxoisovalerate dehydrogenase (acylating; 3-methyl-2-oxopentanoate)
   FP3mop + FPcoa + FPnad => FPco2 + FPnadh + FP2mbcoa  (cytosol)

34. acyl-CoA dehydrogenase (2-methylbutanoyl-CoA)
   FP2mbcoa + FPfad => FP2mb2coa + FPfadh2  (cytosol)
   Genes: FAEPRAA2165_01583

35. valine transaminase
   FPakg + FPval-L <=> FPglu-L + FP3mob  (cytosol)
   Genes: FAEPRAA2165_00183

36. 2-aceto-2-hydroxybutanoate synthase
   FPh + FPpyr + FP2obut => FPco2 + FP2ahbut  (cytosol)
   Genes: FAEPRAA2165_00373 and FAEPRAA2165_00374

37. ketol-acid reductoisomerase (2-Acetolactate)
   FPh + FPnadph + FP2ahbut <=> FPnadp + FP23dhmp  (cytosol)
   Genes: FAEPRAA2165_00372

38. Dihydroxy-acid dehydratase (2,3-dihydroxy-3-methylpentanoate)
   FP23dhmp => FPh2o + FP3mop  (cytosol)
   Genes: FAEPRAA2165_00371

39. 3-isopropylmalate dehydratase
   FP3c2hmp <=> FPh2o + FP2ippm  (cytosol)
   Genes: FAEPRAA2165_01128 and FAEPRAA2165_01130

40. ketol-acid reductoisomerase (2,3-dihydroxy-3-methylbutanoate)
   FPnadp + FP23dhmb <=> FPh + FPnadph + FPalac-S  (cytosol)
   Genes: FAEPRAA2165_00372

41. 2-Acetolactate pyruvate-lyase (carboxylating)
   FPthmpp + FPalac-S <=> FPpyr + FPhethmpp  (cytosol)
   Genes: FAEPRAA2165_00373 and FAEPRAA2165_00374

42. pyruvatethiamin diphosphate acetaldehydetransferase
   FPh + FPpyr + FPthmpp => FPco2 + FPhethmpp  (cytosol)
   Genes: FAEPRAA2165_00373 and FAEPRAA2165_00374

43. dihydroxy-acid dehydratase (2,3-dihydroxy-3-methylbutanoate)
   EC23dhmb => EC3mob + ECh2o  (cytosol)
   Genes: b3771

44. 2-isopropylmalate synthase
   EC3mob + ECaccoa + ECh2o => EC3c3hmp + ECcoa + ECh  (cytosol)
   Genes: b0074

45. 2-isopropylmalate hydratase
   EC2ippm + ECh2o <=> EC3c3hmp  (cytosol)
   Genes: b0071 and b0072

46. 2-aceto-2-hydroxybutanoate synthase
   EC2obut + ECh + ECpyr => EC2ahbut + ECco2  (cytosol)
   Genes: (b3670 and b3671) or (b0077 and b0078)

47. ketol-acid reductoisomerase (2-Acetolactate)
   EC2ahbut + ECh + ECnadph <=> EC23dhmp + ECnadp  (cytosol)
   Genes: b3774

48. Dihydroxy-acid dehydratase (2,3-dihydroxy-3-methylpentanoate)
   EC23dhmp => EC3mop + ECh2o  (cytosol)
   Genes: b3771

49. isoleucine transaminase
   ECakg + ECile-L <=> EC3mop + ECglu-L  (cytosol)
   Genes: b3770

50. leucine transaminase (irreversible)
   EC4mop + ECglu-L => ECakg + ECleu-L  (cytosol)
   Genes: (b3770) or (b4054)

51. valine transaminase
   ECakg + ECval-L <=> EC3mob + ECglu-L  (cytosol)
   Genes: b3770

52. 3-isopropylmalate dehydratase
   EC3c2hmp <=> EC2ippm + ECh2o  (cytosol)
   Genes: b0071 and b0072

53. ketol-acid reductoisomerase (2,3-dihydroxy-3-methylbutanoate)
   EC23dhmb + ECnadp <=> ECalac-S + ECh + ECnadph  (cytosol)
   Genes: b3774

54. acetolactate synthase
   ECh + 2 ECpyr => ECalac-S + ECco2  (cytosol)
   Genes: (b0077 and b0078) or (b3670 and b3671)

55. 2-Oxo-4-methyl-3-carboxypentanoate decarboxylation
   EC3c4mop + ECh => EC4mop + ECco2  (cytosol)
   Genes: b0073

56. 3-isopropylmalate dehydrogenase
   EC3c2hmp + ECnad => EC3c4mop + ECh + ECnadh  (cytosol)
   Genes: b0073

57. L-threonine deaminase
   ECthr-L => EC2obut + ECnh4  (cytosol)
   Genes: (b3117) or (b1814) or (b2797) or (b3772)

58. dihydroxy-acid dehydratase (2,3-dihydroxy-3-methylbutanoate)
   KP23dhmb => KPh2o + KP3mob  (cytosol)
   Genes: KPN_04270

59. 2-isopropylmalate synthase
   KPh2o + KPaccoa + KP3mob => KPh + KPcoa + KP3c3hmp  (cytosol)
   Genes: KPN_00080 or KPN_03016

60. 2-isopropylmalate hydratase
   KPh2o + KP2ippm <=> KP3c3hmp  (cytosol)
   Genes: KPN_00078 and KPN_00077

61. 2-aceto-2-hydroxybutanoate synthase
   KPh + KPpyr + KP2obut => KPco2 + KP2ahbut  (cytosol)
   Genes: KPN_00082 and KPN_00083 or KPN_04073 and KPN_04074

62. ketol-acid reductoisomerase (2-Acetolactate)
   KPh + KPnadph + KP2ahbut <=> KPnadp + KP23dhmp  (cytosol)
   Genes: KPN_04273

63. Dihydroxy-acid dehydratase (2,3-dihydroxy-3-methylpentanoate)
   KP23dhmp => KPh2o + KP3mop  (cytosol)
   Genes: KPN_04270

64. isoleucine transaminase
   KPakg + KPile-L <=> KPglu-L + KP3mop  (cytosol)
   Genes: KPN_04269

65. leucine transaminase (irreversible)
   KPglu-L + KP4mop => KPakg + KPleu-L  (cytosol)
   Genes: KPN_01365 or KPN_04441 or KPN_04269

66. valine transaminase
   KPakg + KPval-L <=> KPglu-L + KP3mob  (cytosol)
   Genes: KPN_04269

67. 3-isopropylmalate dehydratase
   KP3c2hmp <=> KPh2o + KP2ippm  (cytosol)
   Genes: KPN_00078 and KPN_00077

68. ketol-acid reductoisomerase (2,3-dihydroxy-3-methylbutanoate)
   KPnadp + KP23dhmb <=> KPh + KPnadph + KPalac-S  (cytosol)
   Genes: KPN_04273

69. acetolactate synthase
   KPh + 2 KPpyr => KPco2 + KPalac-S  (cytosol)
   Genes: KPN_04073 and KPN_04074 or KPN_04268 and KPN_04267 or KPN_00082 and KPN_00083

70. acetolactate synthase
   KPh + KPpyr + KPthmpp => KPco2 + KPhethmpp  (cytosol)

71. Isoleucine biosynthesi step i
   KP2obut + KPhethmpp => KP2ahbut + KPthmpp  (cytosol)
   Genes: KPN_04267 and KPN_04268 or KPN_00082 and KPN_00083 or KPN_04073 and KPN_04074

72. 2-Oxo-4-methyl-3-carboxypentanoate decarboxylation
   KPh + KP3c4mop => KPco2 + KP4mop  (cytosol)
   Genes: KPN_00079

73. tartronate semialdehyde reductase
   KPh + KPnadh + KP2h3oppan <=> KPnad + KPglyc-R  (cytosol)
   Genes: KPN_03537

74. 3-isopropylmalate dehydrogenase
   KPnad + KP3c2hmp => KPh + KPnadh + KP3c4mop  (cytosol)
   Genes: KPN_00079

75. L-threonine deaminase
   KPthr-L => KP2obut + KPnh4  (cytosol)
   Genes: KPN_02295 or KPN_03140 or KPN_04271 or KPN_02330

76. dihydroxy-acid dehydratase (2,3-dihydroxy-3-methylbutanoate)
   ES23dhmb => ES3mob + ESh2o  (cytosol)
   Genes: ECs4705

77. 2-isopropylmalate synthase
   ES3mob + ESaccoa + ESh2o => ES3c3hmp + EScoa + ESh  (cytosol)
   Genes: ECs3440

78. 2-isopropylmalate hydratase
   ES2ippm + ESh2o <=> ES3c3hmp  (cytosol)
   Genes: ECs0075 and ECs0076

79. 2-aceto-2-hydroxybutanoate synthase
   ES2obut + ESh + ESpyr => ES2ahbut + ESco2  (cytosol)
   Genes: (ECs4611 and ECs4612) or (ECs0081 and ECs0082)

80. ketol-acid reductoisomerase (2-Acetolactate)
   ES2ahbut + ESh + ESnadph <=> ES23dhmp + ESnadp  (cytosol)
   Genes: ECs4708

81. Dihydroxy-acid dehydratase (2,3-dihydroxy-3-methylpentanoate)
   ES23dhmp => ES3mop + ESh2o  (cytosol)
   Genes: ECs4705

82. isoleucine transaminase
   ESakg + ESile-L <=> ES3mop + ESglu-L  (cytosol)
   Genes: ECs4704

83. leucine transaminase (irreversible)
   ES4mop + ESglu-L => ESakg + ESleu-L  (cytosol)
   Genes: (ECs4704) or (ECs5036)

84. valine transaminase
   ESakg + ESval-L <=> ES3mob + ESglu-L  (cytosol)
   Genes: ECs4704

85. 3-isopropylmalate dehydratase
   ES3c2hmp <=> ES2ippm + ESh2o  (cytosol)
   Genes: ECs0075 and ECs0076

86. ketol-acid reductoisomerase (2,3-dihydroxy-3-methylbutanoate)
   ES23dhmb + ESnadp <=> ESalac-S + ESh + ESnadph  (cytosol)
   Genes: ECs4708

87. acetolactate synthase
   ESh + 2 ESpyr => ESalac-S + ESco2  (cytosol)
   Genes: (ECs0081 and ECs0082) or (ECs4611 and ECs4612)

88. 2-Oxo-4-methyl-3-carboxypentanoate decarboxylation
   ES3c4mop + ESh => ES4mop + ESco2  (cytosol)
   Genes: ECs3440

89. 3-isopropylmalate dehydrogenase
   ES3c2hmp + ESnad => ES3c4mop + ESh + ESnadh  (cytosol)
   Genes: ECs3440

90. L-threonine deaminase
   ESthr-L => ES2obut + ESnh4  (cytosol)
   Genes: (ECs3997) or (ECs2523) or (ECs3657) or (ECs4706)

91. dihydroxy-acid dehydratase (2,3-dihydroxy-3-methylbutanoate)
   EE23dhmb => EE3mob + EEh2o  (cytosol)
   Genes: Z5282

92. 2-isopropylmalate synthase
   EE3mob + EEaccoa + EEh2o => EE3c3hmp + EEcoa + EEh  (cytosol)
   Genes: Z0083

93. 2-isopropylmalate hydratase
   EE2ippm + EEh2o <=> EE3c3hmp  (cytosol)
   Genes: Z0080 and Z0081

94. 2-aceto-2-hydroxybutanoate synthase
   EE2obut + EEh + EEpyr => EE2ahbut + EEco2  (cytosol)
   Genes: (Z5164 and Z5165) or (Z0087 and Z0088)

95. ketol-acid reductoisomerase (2-Acetolactate)
   EE2ahbut + EEh + EEnadph <=> EE23dhmp + EEnadp  (cytosol)
   Genes: Z5285

96. Dihydroxy-acid dehydratase (2,3-dihydroxy-3-methylpentanoate)
   EE23dhmp => EE3mop + EEh2o  (cytosol)
   Genes: Z5282

97. isoleucine transaminase
   EEakg + EEile-L <=> EE3mop + EEglu-L  (cytosol)
   Genes: Z5281

98. leucine transaminase (irreversible)
   EE4mop + EEglu-L => EEakg + EEleu-L  (cytosol)
   Genes: (Z5281) or (Z5652)

99. valine transaminase
   EEakg + EEval-L <=> EE3mob + EEglu-L  (cytosol)
   Genes: Z5281

100. 3-isopropylmalate dehydratase
   EE3c2hmp <=> EE2ippm + EEh2o  (cytosol)
   Genes: Z0080 and Z0081

101. ketol-acid reductoisomerase (2,3-dihydroxy-3-methylbutanoate)
   EE23dhmb + EEnadp <=> EEalac-S + EEh + EEnadph  (cytosol)
   Genes: Z5285

102. acetolactate synthase
   EEh + 2 EEpyr => EEalac-S + EEco2  (cytosol)
   Genes: (Z0087 and Z0088) or (Z5164 and Z5165)

103. 2-Oxo-4-methyl-3-carboxypentanoate decarboxylation
   EE3c4mop + EEh => EE4mop + EEco2  (cytosol)
   Genes: Z0082

104. 3-isopropylmalate dehydrogenase
   EE3c2hmp + EEnad => EE3c4mop + EEh + EEnadh  (cytosol)
   Genes: Z0082

105. L-threonine deaminase
   EEthr-L => EE2obut + EEnh4  (cytosol)
   Genes: (Z4469) or (Z2857) or (Z4114) or (Z5283)

106. ILETA
   HSakg + HSile-L <=> HSglu-L + HS3mop  (cytosol)
   Genes: 586.1

107. LEUTA
   HSakg + HSleu-L <=> HSglu-L + HS4mop  (cytosol)
   Genes: 586.1

108. VALTA
   HSakg + HSval-L <=> HSglu-L + HS3mob  (cytosol)
   Genes: 586.1

109. MMCD
   HSh + HSmmcoa-S => HSco2 + HSppcoa  (cytosol)
   Genes: 23417.1

110. MMCDp
   HSh + HSmmcoa-S => HSco2 + HSppcoa  (compartment x)
   Genes: 23417.1

111. 3AIBTm
   HSglu-L + HS2mop <=> HSakg + HS3aib  (mitochondrion)
   Genes: (18.1) or (18.2)

112. ILETAm
   HSakg + HSile-L <=> HSglu-L + HS3mop  (mitochondrion)
   Genes: 587.1

113. OIVD3m
   HScoa + HSnad + HS3mop => HSnadh + HSco2 + HS2mbcoa  (mitochondrion)
   Genes: (1629.1) and (594.1 and 593.1) and (1738.1) or (1629.1) and (1738.1) and (594.2 and 593.1)

114. ACOAD10m
   HSfad + HS2mbcoa => HS2mb2coa + HSfadh2  (mitochondrion)
   Genes: (36.1) or (34.1)

115. ECOAH9m
   HSh2o + HS2mb2coa <=> HS3hmbcoa  (mitochondrion)
   Genes: (1892.1) or (3030.1) and (3032.1)

116. HACD9m
   HSnad + HS3hmbcoa <=> HSh + HSnadh + HS2maacoa  (mitochondrion)
   Genes: 3028.1

117. ACACT10m
   HScoa + HS2maacoa <=> HSaccoa + HSppcoa  (mitochondrion)
   Genes: 38.1

118. PPCOACm
   HSppcoa + HSatp + HShco3 => HSh + HSadp + HSpi + HSmmcoa-S  (mitochondrion)
   Genes: 5096.1 and 5095.1

119. MCCCrm
   HSatp + HShco3 + HS3mb2coa <=> HSh + HSadp + HSpi + HS3mgcoa  (mitochondrion)
   Genes: 56922.1 and 64087.1

120. MGCHrm
   HSh2o + HS3mgcoa <=> HShmgcoa  (mitochondrion)
   Genes: 549.1

121. HIBDm
   HSnad + HS3hmp <=> HSh + HSnadh + HS2mop  (mitochondrion)
   Genes: 11112.1

122. MMSAD1m
   HScoa + HSnad + HS2mop => HSnadh + HSco2 + HSppcoa  (mitochondrion)
   Genes: 4329.1

123. MMTSADm
   HScoa + HSnad + HS2mop => HSh + HSnadh + HSmmcoa-R  (mitochondrion)

124. MMCDm
   HSh + HSmmcoa-S => HSco2 + HSppcoa  (mitochondrion)
   Genes: 23417.1

125. MMEm
   HSmmcoa-R <=> HSmmcoa-S  (mitochondrion)
   Genes: 84693.1

126. MMMm
   HSmmcoa-R <=> HSsuccoa  (mitochondrion)
   Genes: 4594.1

127. OCOAT1m
   HSacac + HSsuccoa <=> HSaacoa + HSsucc  (mitochondrion)
   Genes: (5019.1) or (64064.1)

128. LEUTAm
   HSakg + HSleu-L <=> HSglu-L + HS4mop  (mitochondrion)
   Genes: 587.1

129. OIVD1m
   HScoa + HSnad + HS4mop => HSnadh + HSco2 + HSivcoa  (mitochondrion)
   Genes: (1629.1) and (594.1 and 593.1) and (1738.1) or (1629.1) and (1738.1) and (594.2 and 593.1)

130. ACOAD8m
   HSfad + HSivcoa => HSfadh2 + HS3mb2coa  (mitochondrion)
   Genes: 3712.1

131. VALTAm
   HSakg + HSval-L <=> HSglu-L + HS3mob  (mitochondrion)
   Genes: 587.1

132. OIVD2m
   HScoa + HSnad + HS3mob => HSnadh + HSco2 + HSibcoa  (mitochondrion)
   Genes: (1629.1) and (594.1 and 593.1) and (1738.1) or (1629.1) and (1738.1) and (594.2 and 593.1)

133. ACOAD9m
   HSfad + HSibcoa => HSfadh2 + HS2mp2coa  (mitochondrion)
   Genes: (34.1) or (27034.1)

134. ECOAH12m
   HSh2o + HS2mp2coa <=> HS3hibutcoa  (mitochondrion)
   Genes: (1892.1) or (3030.1) and (3032.1)

135. 3HBCOAHLm
   HSh2o + HS3hibutcoa => HSh + HScoa + HS3hmp  (mitochondrion)

Genes: BT_1859, BT_1860, BT_2076, BT_2077, BT_1858, BT_2078, BT_3892, BT_1857, BT_1861, BT_2074, FAEPRAA2165_00373, FAEPRAA2165_00374, FAEPRAA2165_01583, FAEPRAA2165_00371, FAEPRAA2165_00183, FAEPRAA2165_01127, FAEPRAA2165_01128, FAEPRAA2165_01130, FAEPRAA2165_01131, FAEPRAA2165_00372, FAEPRAA2165_01578, b3670, b3671, b0077, b0078, b3771, b3770, b0073, b0071, b0072, b0074, b3774, b4054, b3117, b1814, b2797, b3772, KPN_00082, KPN_00083, KPN_04073, KPN_04074, KPN_04268, KPN_04267, KPN_04270, KPN_04269, KPN_00079, KPN_00078, KPN_00077, KPN_00080, KPN_03016, KPN_04273, KPN_01365, KPN_04441, KPN_02295, KPN_03140, KPN_04271, KPN_02330, KPN_03537, ECs4611, ECs4612, ECs0081, ECs0082, ECs4705, ECs4704, ECs3440, ECs0075, ECs0076, ECs4708, ECs5036, ECs3997, ECs2523, ECs3657, ECs4706, Z5164, Z5165, Z0087, Z0088, Z5282, Z5281, Z0082, Z0080, Z0081, Z0083, Z5285, Z5652, Z4469, Z2857, Z4114, Z5283, 18.1, 18.2, 38.1, 36.1, 34.1, 3712.1, 27034.1, 1892.1, 3030.1, 3032.1, 3028.1, 11112.1, 586.1, 587.1, 56922.1, 64087.1, 549.1, 23417.1, 84693.1, 4594.1, 4329.1, 5019.1, 64064.1, 1629.1, 594.1, 593.1, 1738.1, 594.2, 5096.1, 5095.1